# Arginine and proline metabolism - Methanosarcina siciliae HI350
KEGG pathway msz00330
Organism: Methanosarcina siciliae HI350 (Prokaryotes > Archaea > Methanobacteriota > Methanosarcina)
The steps and any description are KEGG's general ones. This genome's genes are matched to them by orthology.
Class: Metabolism > Amino acid metabolism

Proline biosynthesis, glutamate => proline (module M00015, complete in this genome)
(1) L-Glutamate => L-Glutamyl 5-phosphate. ATP + L-Glutamate <=> ADP + L-Glutamyl 5-phosphate (R00239, EC 2.7.2.11). Catalysed by glutamate 5-kinase: MSSIH_1864, MSSIH_3483.
(2) L-Glutamyl 5-phosphate => L-Glutamate 5-semialdehyde. L-Glutamate 5-semialdehyde + Orthophosphate + NADP+ <=> L-Glutamyl 5-phosphate + NADPH + H+ (R03313, EC 1.2.1.41). Catalysed by glutamate-5-semialdehyde dehydrogenase: MSSIH_3484.
(3) L-Glutamate 5-semialdehyde <=> (S)-1-Pyrroline-5-carboxylate. L-Glutamate 5-semialdehyde <=> (S)-1-Pyrroline-5-carboxylate + H2O (R03314). Non-enzymatic.
(4) (S)-1-Pyrroline-5-carboxylate <=> L-Proline. L-Proline + NADP+ <=> (S)-1-Pyrroline-5-carboxylate + NADPH + H+ (R01251, EC 1.5.1.2). Catalysed by pyrroline-5-carboxylate reductase: MSSIH_3482.

Polyamine biosynthesis, arginine => agmatine => putrescine => spermidine (module M00133, partly present)
(1) L-Arginine => Agmatine. L-Arginine <=> Agmatine + CO2 (R00566, EC 4.1.1.19). Catalysed by arginine decarboxylase: MSSIH_2718, MSSIH_1158.
(2) Agmatine => Putrescine. Agmatine + H2O <=> Putrescine + Urea (R01157, EC 3.5.3.11). Catalysed by agmatinase: MSSIH_3256.
(3) New starting compound: S-Adenosyl-L-methionine => S-Adenosylmethioninamine. Reaction R00178. No gene is listed for this step.
(4) S-Adenosylmethioninamine + Putrescine => Spermidine. Reaction R01920. No gene is listed for this step.

Further reactions
* (S)-1-Pyrroline-5-carboxylate <=> L-Proline. L-Proline + NAD+ <=> (S)-1-Pyrroline-5-carboxylate + NADH + H+ (R01248, EC 1.5.1.2). Catalysed by pyrroline-5-carboxylate reductase: MSSIH_3482.
* L-Ornithine => Putrescine. L-Ornithine <=> Putrescine + CO2 (R00670, EC 4.1.1.17). Catalysed by ornithine decarboxylase: MSSIH_1395.
* Creatinine => N-Methylhydantoin. Creatinine + H2O <=> N-Methylhydantoin + Ammonia (R02922, EC 3.5.4.21). Catalysed by cytosine/creatinine deaminase: MSSIH_2262.
* L-1-Pyrroline-3-hydroxy-5-carboxylate => Hydroxyproline. Hydroxyproline + NAD+ <=> L-1-Pyrroline-3-hydroxy-5-carboxylate + NADH + H+ (R03291, EC 1.5.1.2). Catalysed by pyrroline-5-carboxylate reductase: MSSIH_3482.
* L-1-Pyrroline-3-hydroxy-5-carboxylate => Hydroxyproline. Hydroxyproline + NADP+ <=> L-1-Pyrroline-3-hydroxy-5-carboxylate + NADPH + H+ (R03293, EC 1.5.1.2). Catalysed by pyrroline-5-carboxylate reductase: MSSIH_3482.
* L-erythro-4-Hydroxyglutamate => (4R)-4-Hydroxy-2-oxoglutarate. L-erythro-4-Hydroxyglutamate + 2-Oxoglutarate <=> (4R)-4-Hydroxy-2-oxoglutarate + L-Glutamate (R05052, EC 2.6.1.1). Catalysed by aspartate aminotransferase: MSSIH_1567, MSSIH_1747.

Modules complete in this genome
* Proline biosynthesis, glutamate => proline (M00015)
